Hyphomicrobium-nitrativorans (paromita98/RECONSTRUCTION-OF-GENOME-SCALE-METABOLIC-MODEL): L-lysine degradation X
Organism: Hyphomicrobium nitrativorans
9 reactions and 7 genes.

1. L-lysine carboxy-lyase (cadaverine-forming) (rxn00322_c0), EC 4.1.1.18
   H+ + L-Lysine → CO2 + Cadaverine  (cytosol)

2. 3-aminopropanal:NAD+ oxidoreductase (rxn00653_c0), EC 1.2.1.3, 1.1.1.70
   2 H+ + NADH + beta-Alanine ⇌ H2O + NAD + 3-Aminopropanal  (cytosol)
   Genes: NC_022997_1_1481145_1479736 or NC_022997_1_2173845_2172439 or NC_022997_1_2432371_2430950 or NC_022997_1_2652127_2653641

3. putrescine:2-oxoglutarate aminotransferase (rxn00856_c0), EC 2.6.1.82
   2-Oxoglutarate + Putrescine → L-Glutamate + 4-Aminobutanal  (cytosol)
   Genes: NC_022997_1_171150_170026

4. 5-Aminopentanoate:2-oxoglutarate aminotransferase (rxn01631_c0), EC 2.6.1.48
   2-Oxoglutarate + 5-Aminopentanoate ⇌ L-Glutamate + 5-Oxopentanoate  (cytosol)
   Genes: NC_022997_1_2172412_2171135

5. glutarate-semialdehyde:NAD+ oxidoreductase (rxn01729_c0), EC 1.2.1.20
   H2O + NAD + 5-Oxopentanoate ⇌ 2 H+ + NADH + Glutarate  (cytosol)
   Genes: NC_022997_1_1481145_1479736 or NC_022997_1_2173845_2172439 or NC_022997_1_2432371_2430950 or NC_022997_1_2652127_2653641

6. 4-aminobutanal:NAD+ 1-oxidoreductase (rxn01851_c0), EC 1.2.1.3, 1.1.1.70
   H2O + NAD + 4-Aminobutanal → 2 H+ + NADH + GABA  (cytosol)
   Genes: NC_022997_1_1481145_1479736 or NC_022997_1_2173845_2172439 or NC_022997_1_2432371_2430950 or NC_022997_1_2652127_2653641

7. rxn05118 (rxn05118_c0), EC 2.6.1.82
   4-Aminobutanal ⇌ H2O + 1-Pyrroline  (cytosol)
   Genes: NC_022997_1_171150_170026

8. 1-pyrroline dehydrogenase (rxn13788_c0), EC 1.2.1.19, 1.5.1.35
   2 H2O + NAD + 1-Pyrroline → 2 H+ + NADH + GABA  (cytosol)
   Genes: NC_022997_1_1481145_1479727 or NC_022997_1_2652127_2653641

9. succinyl-CoA:3-hydroxy-3-methylglutarate CoA-transferase (rxn01503_c0), EC 2.8.3.13
   Succinyl-CoA + Meglutol ⇌ Succinate + HMG-CoA  (cytosol)

Genes: NC_022997_1_1481145_1479736, NC_022997_1_2173845_2172439, NC_022997_1_2432371_2430950, NC_022997_1_2652127_2653641, NC_022997_1_171150_170026, NC_022997_1_2172412_2171135, NC_022997_1_1481145_1479727